One subsystem of SRR9275152.asm1 (Gibbons-Lab/2021_microbiome_course_data), a genome-scale metabolic model of an organism or community that the file does not name: 7 reactions and 7 genes.
The model file names no subsystems; reactions are grouped by the subsystem or pathway that their identifiers have in BiGG, VMH, KEGG or MetaCyc, so a group may be only a fragment of its pathway.

reaction | equation | compartment | EC | gene rule | PMID
Fatty acid  CoA ligase  hexadecanoate | ATP + CoA + Hexadecanoate (n-C16:0) -> AMP + Palmitoyl-CoA (n-C16:0CoA) + Diphosphate | cytosol | 6.2.1.3 | k141_122_22 or k141_154_7 or k141_5_26 or k141_65_39 or k141_69_93 or k141_71_34 or k141_76_204 | -
Fatty acid  CoA ligase  hexadecenoate | ATP + CoA + Hexadecenoate (n-C16:1) -> AMP + Hexadecenoyl-CoA (n-C16:1CoA) + Diphosphate | cytosol | - | k141_122_22 or k141_154_7 or k141_5_26 or k141_69_93 or k141_71_34 or k141_76_204 | -
Fatty acid  CoA ligase  octadecanoate | ATP + CoA + Octadecanoate (n-C18:0) -> AMP + Diphosphate + Stearoyl-CoA (n-C18:0CoA) | cytosol | 6.2.1.3 | k141_154_7 or k141_5_26 or k141_65_39 or k141_69_93 or k141_71_34 or k141_76_204 | -
Fatty acid  CoA ligase  octadecenoate | ATP + CoA + Octadecenoate (n-C18:1) -> AMP + Octadecenoyl-CoA (n-C18:1CoA) + Diphosphate | cytosol | - | k141_122_22 or k141_154_7 or k141_5_26 or k141_69_93 or k141_71_34 or k141_76_204 | -
Fatty-acid--CoA ligase | ATP + CoA + Vaccenic acid -> AMP + Diphosphate + Vaccenyl coenzyme A | cytosol | - | k141_5_26 or k141_69_93 or k141_71_34 | -
Linoleic acid:CoA ligase (AMP-forming) | ATP + CoA + Linoleic acid (all cis C18:2) n-6 -> AMP + Linoleic coenzyme A + Diphosphate | cytosol | 6.2.1.3 | k141_154_7 or k141_5_26 or k141_69_93 or k141_71_34 or k141_76_204 | -
Fatty-acid--CoA ligase (octanoate) | ATP + CoA + Octanoate (n-C8:0) -> AMP + Octanoyl-CoA (n-C8:0CoA) + Diphosphate | cytosol | 6.2.1.3 | k141_154_7 or k141_5_26 or k141_69_93 or k141_71_34 or k141_76_204 | -

Genes: k141_122_22, k141_154_7, k141_5_26, k141_65_39, k141_69_93, k141_71_34, k141_76_204

Subsystem: Fatty acid activation